Alanine and aspartate metabolism in Roseburia nov ERR1022344
Subsystem of AGORA2 Roseburia nov ERR1022344, a genome-scale metabolic model of Roseburia nov ERR1022344, version 2.01. It holds 8 reactions and 10 genes.

1. Alanine Racemase, EC 5.1.1.1
   L-alanine ⇌ D-alanine  (cytosol)
   Genes: ERR1022344.contigs.RAST.CDS.1679

2. D-alanine--D-alanine ligase (EC 6.3.2.4)
   2 D-alanine + ATP → ADP + D-Alanyl-D-alanine + H+ + phosphate  (cytosol)

3. Argininosuccinate Synthase, EC 6.3.4.5
   L-aspartate + ATP + L-citrulline → AMP + N(omega)-(L-Arginino)succinate + H+ + Diphosphate  (cytosol)
   Genes: ERR1022344.contigs.RAST.CDS.2301

4. Argininosuccinate Lyase, EC 4.3.2.1
   N(omega)-(L-Arginino)succinate ⇌ L-arginine + Fumarate  (cytosol)
   Genes: ERR1022344.contigs.RAST.CDS.2085

5. Asparagine Synthase (Glutamine-Hydrolysing), EC 6.3.5.4
   L-aspartate + ATP + L-glutamine + H2O → AMP + L-asparagine + L-glutamate + H+ + Diphosphate  (cytosol)
   Genes: ERR1022344.contigs.RAST.CDS.1743

6. Aspartate Transaminase, EC 2.6.1.1
   2-Oxoglutarate + L-aspartate ⇌ L-glutamate + Oxaloacetate  (cytosol)
   Genes: ERR1022344.contigs.RAST.CDS.152 or ERR1022344.contigs.RAST.CDS.1354 or ERR1022344.contigs.RAST.CDS.1186 or ERR1022344.contigs.RAST.CDS.271

7. asparagine synthetase, EC 6.3.1.1
   L-aspartate + ATP + Ammonium → AMP + L-asparagine + H+ + Diphosphate  (cytosol)
   Genes: ERR1022344.contigs.RAST.CDS.1734

8. L-aspartase, EC 4.3.1.1
   L-aspartate → Fumarate + Ammonium  (cytosol)
   Genes: ERR1022344.contigs.RAST.CDS.1820